Rhizobium_leguminosarum_bv._viciae_3841_SEED_model (yw595/SEED): Inorganic Sulfur Assimilation
Organism: Rhizobium johnstonii 3841
6 reactions and 6 genes.

reaction | equation | compartment | EC | gene rule | PMID
rxn05239: adenosine 3',5'-bisphosphate,sulfite:oxidized-thioredoxin oxidoreductase | 3-phosphoadenylylsulfate + trdrd => Adenosine 3-5-bisphosphate + Sulfite + trdox | cytosol | 1.8.4.8 | peg.1315 | -
rxn00137: Adenosine 3',5'-bisphosphate 3'(2')-phosphohydrolase | H2O + Adenosine 3-5-bisphosphate => Phosphate + AMP + H+ | cytosol | 3.1.3.7 | peg.3876 | -
rxn00623: hydrogen-sulfide:NADP+ oxidoreductase | 3 NADPH + 4 H+ + Sulfite => 3 H2O + 3 NADP + H2S | cytosol | 1.8.2.2 | peg.2370 | -
rxn00379: ATP:sulfate adenylyltransferase | ATP + Sulfate + H+ <=> PPi + APS | cytosol | 2.7.7.4 | peg.1313 and peg.1314 | -
rxn05256: APSPTi | APS + trdrd => AMP + Sulfite + trdox | cytosol | 1.8.4.10 | peg.1315 | -
rxn05937: Ferredoxin:NADP+ oxidoreductase | NADP + H+ + Reducedferredoxin <=> NADPH + Oxidizedferredoxin | cytosol | 1.18.1.2 | peg.2448 | -